Atrazine degradation in Lactobacillus iners
Subsystem of Lactobacillus iners LEAF 2053A-b (Tjmoutinho/Lactobacillus), a genome-scale metabolic model of Lactobacillus iners. It holds 4 reactions and 2 genes.
The model file names no subsystems; reactions are grouped by the subsystem or pathway that their identifiers have in BiGG, VMH, KEGG or MetaCyc, so a group may be only a fragment of its pathway.

reaction | equation | compartment | EC | gene rule | PMID
rxn04779 | H2O + H+ + Cyromazine <=> NH3 + N-Cyclopropylammeline | cytosol | 3.5.4.- | 879301_._3_._peg_._378 | -
rxn04780 | H2O + H+ + N-Cyclopropylammeline <=> NH3 + N-Cyclopropylammelide | cytosol | 3.5.4.- | 879301_._3_._peg_._378 | -
rxn04781 | H2O + H+ + N-Cyclopropylammelide <=> Cyanuric acid + Cyclopropylamine | cytosol | 3.5.4.- | 879301_._3_._peg_._378 | -
biuret amidohydrolase | H2O + Biuret <=> NH3 + Allophanate | cytosol | 3.5.1.84 | 879301_._3_._peg_._1001 | -

Genes: 879301_._3_._peg_._378, 879301_._3_._peg_._1001